KBase model GCF_000144645.1, a genome-scale metabolic model of Thermosediminibacter oceani DSM 16646: subsystems with one or two reactions
The model file names no subsystems; reactions are grouped by the subsystem or pathway that their identifiers have in BiGG, VMH, KEGG or MetaCyc, so a group may be only a fragment of its pathway.

Lysine degradation
1. L-lysine carboxy-lyase (cadaverine-forming) (rxn00322_c0), EC 4.1.1.18
   L-Lysine + H+ → CO2 + Cadaverine  (cytosol)
   Genes: TOCE_RS11100
2. 6-Amino-2-oxohexanoate cyclation (rxn02916_c0)
   2-Oxo-6-aminocaproate → H2O + H+ + delta1-Piperideine-2-carboxylate  (cytosol)

S-adenosyl-L-methionine cycle I
1. S-ribosylhomocysteine lyase (rxn05958_c0), EC 4.4.1.21
   S-Ribosylhomocysteine → Homocysteine + 4-5-dihydroxy-2-3-pentanedione  (cytosol)
   Genes: TOCE_RS08840

(aminomethyl)phosphonate degradation
1. diphosphate phosphohydrolase (rxn00001_c0), EC 3.6.1.1
   H2O + PPi → 2 Phosphate + H+  (cytosol)
   Genes: TOCE_RS07675

Methionine Metabolism
1. L-Serine hydro-lyase (adding homocysteine) (rxn00953_c0), EC 4.2.1.22
   L-Serine + Homocysteine ⇌ H2O + Cystathionine  (cytosol)
   Genes: TOCE_RS03565

Cysteine Metabolism
1. O3-acetyl-L-serine:thiosulfate 2-amino-2-carboxyethyltransferase (reducing, L-cysteine-forming) (rxn05733_c0), EC 2.5.1.47, 2.5.1.49
   H2S2O3 + O-Acetyl-L-serine + trdrd → Acetate + H+ + Sulfite + L-Cysteine + trdox  (cytosol)
   Genes: TOCE_RS03645

Glycerolipid metabolism
1. glycerol:NAD+ 2-oxidoreductase (rxn00762_c0), EC 1.1.1.6
   NAD + Glycerol ⇌ NADH + H+ + Glycerone  (cytosol)
   Genes: TOCE_RS02605
2. Glycerol:NAD+ oxidoreductase (rxn00763_c0), EC 1.1.1.-, 1.1.1.1, 1.1.1.21
   NAD + Glycerol ⇌ NADH + H+ + D-Glyceraldehyde  (cytosol)
   Genes: TOCE_RS01120 and TOCE_RS07785

Taurine and hypotaurine metabolism
1. ATP:acetate phosphotransferase (rxn00225_c0), EC 2.7.2.1, 2.7.2.15
   ATP + Acetate ⇌ ADP + Acetylphosphate  (cytosol)
   Genes: TOCE_RS05220
2. acetyl-CoA:phosphate acetyltransferase (rxn00173_c0), EC 2.3.1.8
   Phosphate + Acetyl-CoA ⇌ CoA + Acetylphosphate  (cytosol)
   Genes: TOCE_RS05215

poly(ribitol phosphate) wall teichoic acid biosynthesis I (B. subtilis)
1. UDP-N-acetyl-D-mannosamine:N-acetyl-beta-D-glucosaminyldiphosphoundecaprenol beta-1,4-N-acetylmannosaminyltransferase (rxn03852_c0), EC 2.4.1.187
   UDP-N-acetyl-D-mannosamine + Undecaprenyl diphospho N-acetyl-glucosamine ⇌ UDP + N-Acetyl-beta-D-mannosaminyl-1,4-N-acetyl-D- glucosaminyldiphosphoundecaprenol  (cytosol)
   Genes: TOCE_RS08545

Teichoic acid biosynthesis
1. trans-hexaprenyltranstransferase (rxn03891_c0), EC 2.5.1.-, 2.5.1.30
   Isopentenyldiphosphate + all-trans-Hexaprenyl diphosphate → PPi + H+ + all-trans-Heptaprenyl diphosphate  (cytosol)
   Genes: TOCE_RS07650 or (TOCE_RS03670 and TOCE_RS08680)

superpathway of phospholipid biosynthesis I (bacteria)
1. acyl-CoA:sn-glycerol-3-phosphate 1-O-acyltransferase (rxn10204_c0), EC 2.3.1.15
   Glycerol-3-phosphate + strcoa → CoA + 1-octadecanoyl-sn-glycerol 3-phosphate  (cytosol)
   Genes: TOCE_RS05240 and TOCE_RS09935

Carbon fixation in photosynthetic organisms
1. Sedoheptulose 1,7-bisphosphate D-glyceraldehyde-3-phosphate-lyase (rxn01334_c0), EC 4.1.2.-, 4.1.2.13
   Sedoheptulose 1,7-bisphosphate ⇌ Glycerone-phosphate + D-Erythrose4-phosphate  (cytosol)
   Genes: TOCE_RS09450 and TOCE_RS09120
2. D-Fructose 6-phosphate:D-glyceraldehyde-3-phosphate glycolaldehyde transferase (rxn00785_c0), EC 2.2.1.1
   D-fructose-6-phosphate + Glyceraldehyde3-phosphate ⇌ D-Xylulose5-phosphate + D-Erythrose4-phosphate  (cytosol)
   Genes: TOCE_RS08530 or TOCE_RS08535

Streptomycin biosynthesis
1. myo-Inositol:NAD+ 2-oxidoreductase (rxn00879_c0), EC 1.1.1.18
   NAD + L-Inositol ⇌ NADH + H+ + 2-Inosose  (cytosol)
   Genes: TOCE_RS07980
2. ATP:D-glucose 6-phosphotransferase (rxn00216_c0), EC 2.7.1.1, 2.7.1.2
   ATP + D-Glucose ⇌ ADP + H+ + D-glucose-6-phosphate  (cytosol)
   Genes: TOCE_RS09115

Peptidoglycan Metabolism
1. Undecaprenyl-diphospho-N-acetylmuramoyl-(N-acetylglucosamine)- (rxn03406_c0), EC 6.3.1.2
   ATP + NH3 + Undecaprenyl-diphospho-N-acetylmuramoyl-(N-acetylglucosamine)-L-alanyl-D-glutamyl-L-lysyl-D-alanyl-D-alanine → ADP + Phosphate + H+ + Undecaprenyl-diphospho-N-acetylmuramoyl-(N-acetylglucosamine)-L-alanyl-D-glutaminyl-L-lysyl-D-alanyl-D-alanine  (cytosol)
   Genes: TOCE_RS11140

Aminobenzoate degradation
1. Acylamide aminohydrolase (rxn03869_c0), EC 3.5.1.4
   H2O + Benzamide → NH3 + Benzoate  (cytosol)
   Genes: TOCE_RS08715

Naphthalene degradation
1. rxn04712 (rxn04712_c0), EC 4.1.99.-
   Fumarate + 2-Methylnaphthalene → Naphthyl-2-methyl-succinic acid  (cytosol)
   Genes: TOCE_RS08290 and TOCE_RS08710 and TOCE_RS08295

Citrate cycle (TCA cycle)
1. Succinate:CoA ligase (ADP-forming) (rxn00285_c0), EC 6.2.1.5
   ATP + CoA + Succinate ⇌ ADP + Phosphate + Succinyl-CoA  (cytosol)
   Genes: TOCE_RS09360
2. (S)-malate hydro-lyase (fumarate-forming) (rxn00799_c0), EC 4.2.1.2
   L-Malate ⇌ H2O + Fumarate  (cytosol)
   Genes: TOCE_RS09205 and TOCE_RS09200

superoxide radicals degradation
1. Superoxide:superoxide oxidoreductase (rxn00206_c0), EC 1.15.1.1
   2 H+ + 2 O2- → O2 + H2O2  (cytosol)
   Genes: TOCE_RS08780 or TOCE_RS08780

superpathway of chorismate metabolism
1. GTP 7,8-8,9-dihydrolase (rxn00299_c0), EC 3.5.4.16
   H2O + GTP → Formate + H+ + 7,8-Dihydroneopterin 3'-triphosphate  (cytosol)
   Genes: TOCE_RS02890
2. 1,4-dihydroxy-2-naphthoate octaprenyltransferase (rxn08333_c0), EC 2.5.1.74
   1-4-Dihydroxy-2-naphthoate + Farnesylfarnesylgeraniol → CO2 + PPi + 2-Demethylmenaquinol 8  (cytosol)

Oxidoreduction of electron transfer metabolites
1. NADH dehydrogenase (ubiquinone-8 & 3.5 protons) (rxn10122_c0), EC 1.6.5.3
   NADH [cytosol] + 4.5 H+ [cytosol] + Ubiquinone-8 [cytosol] ⇌ NAD [cytosol] + 3.5 H+ [extracellular space] + Ubiquinol-8 [cytosol]
   Genes: TOCE_RS03925 and TOCE_RS01255

Alternate Carbon Metabolism
1. D-Mannitol-1-phosphate:NAD+ 5-oxidoreductase (rxn00546_c0), EC 1.1.1.17
   NAD + D-mannitol-1-phosphate ⇌ NADH + H+ + D-fructose-6-phosphate  (cytosol)
   Genes: TOCE_RS00285
2. Arbutin 6-phosphate glucohydrolase (rxn08025_c0), EC 3.2.1.86
   H2O + Arbutin-6P ⇌ D-glucose-6-phosphate + Quinol  (cytosol)
   Genes: TOCE_RS08525 and TOCE_RS01780

rubber biosynthesis
1. Farnesyl diphosphate:Isopentenyl diphosphate farnesyl cistransferase (rxn03843_c0), EC 2.5.1.-
   Isopentenyldiphosphate + Farnesyldiphosphate → PPi + H+ + trans,trans,cis-Geranylgeranyl diphosphate  (cytosol)
   Genes: TOCE_RS06255

Glutathione metabolism
1. L-cysteinylglycine dipeptidase (rxn00650_c0), EC 3.4.11.1, 3.4.11.2, 3.4.11.23
   H2O + Cys-Gly ⇌ Glycine + L-Cysteine  (cytosol)
   Genes: TOCE_RS00720 or (TOCE_RS09725 and TOCE_RS06620) or TOCE_RS10030
2. glutathione gamma-glutamylaminopeptidase (rxn00350_c0), EC 2.3.2.2, 3.4.19.13
   L-Glutamate + Cys-Gly → H2O + GSH  (cytosol)

heterolactic fermentation
1. rxn11040 (rxn11040_c0), EC 1.1.1.343, 1.1.1.44
   NAD + 6-Phospho-D-gluconate ⇌ NADH + CO2 + D-Ribulose5-phosphate  (cytosol)
   Genes: TOCE_RS09540

ATP biosynthesis
1. F(1)-ATPase (rxn10042_c0), EC 3.6.3.14, 7.1.2.2
   ADP [cytosol] + Phosphate [cytosol] + 4 H+ [extracellular space] ⇌ H2O [cytosol] + ATP [cytosol] + 3 H+ [cytosol]
   Genes: TOCE_RS10150 and TOCE_RS10140 and TOCE_RS10145 and TOCE_RS10155

Carbohydrates and related molecules
1. 6-phospho-beta-glucosidase (rxn09992_c0)
   H2O + Salicin-6P → D-glucose-6-phosphate + Saligenin  (cytosol)
   Genes: TOCE_RS08525 and TOCE_RS01780

adenosylcobalamin biosynthesis II (aerobic)
1. S-adenosyl-L-methionine:uroporphyrinogen-III C-methyltransferase (rxn05005_c0), EC 2.1.1.107
   S-Adenosyl-L-methionine + UroporphyrinogenIII ⇌ S-Adenosyl-homocysteine + H+ + Precorrin 1  (cytosol)
   Genes: TOCE_RS01655
2. S-adenosyl-L-methionine:precorrin-1 C-methyltransferase (rxn05006_c0), EC 2.1.1.107
   S-Adenosyl-L-methionine + Precorrin 1 ⇌ S-Adenosyl-homocysteine + Precorrin 2  (cytosol)
   Genes: TOCE_RS01655

aerobic respiration I (cytochrome c)
1. dihydronicotinamide adenine dinucleotide-coenzyme Q reductase (rxn08975_c0), EC 1.6.5.2, 1.6.5.3, 1.6.5.9
   NADH + H+ + Ubiquinone-8 → NAD + Ubiquinol-8  (cytosol)
   Genes: TOCE_RS08685

acetoin degradation
1. acetyl-CoA:acetoin O-acetyltransferase (rxn09953_c0), EC 2.3.1.190
   NAD + CoA + ACTN ⇌ NADH + Acetyl-CoA + H+ + Acetaldehyde  (cytosol)
   Genes: TOCE_RS07205 and TOCE_RS10180 and TOCE_RS07210 and TOCE_RS10185 and TOCE_RS10195 and TOCE_RS10200

ophiobolin F biosynthesis
1. geranylgeranyl-diphosphate:isopentenyl-diphosphate transtransferase (rxn05287_c0), EC 2.5.1.81
   Isopentenyldiphosphate + Geranylgeranyl diphosphate → PPi + H+ + pendp  (cytosol)
   Genes: TOCE_RS07650 or TOCE_RS08680 or TOCE_RS03670

Quinone Biosynthesis
1. PPTT (rxn03892_c0), EC 2.5.1.-, 2.5.1.33
   Isopentenyldiphosphate + pendp → PPi + H+ + all-trans-Hexaprenyl diphosphate  (cytosol)
   Genes: TOCE_RS07650 or TOCE_RS08680 or TOCE_RS03670

Selenocompound metabolism
1. ATP:selenide, water phosphotransferase (rxn02569_c0), EC 2.7.9.3
   H2O + ATP + Selenide ⇌ Phosphate + AMP + 2 H+ + Selenophosphate  (cytosol)
   Genes: TOCE_RS09945

Transport, extracellular
1. phosphate transport in/out via three Na+ symporter (rxn05313_c0), EC 2.A.58.-.-
   Phosphate [extracellular space] + 3 Na+ [extracellular space] ⇌ Phosphate [cytosol] + 3 Na+ [cytosol]
   Genes: TOCE_RS07340
2. calcium transport in/out via proton antiporter (rxn05514_c0), EC 2.A.19.-.-
   Ca2+ [extracellular space] + H+ [cytosol] → Ca2+ [cytosol] + H+ [extracellular space]

Central Metabolism
1. 2-oxoglutarate synthase (rev) (rxn05939_c0), EC 1.2.7.3
   CO2 + H+ + Succinyl-CoA + Reducedferredoxin ⇌ CoA + 2-Oxoglutarate + Oxidizedferredoxin  (cytosol)
   Genes: (TOCE_RS06005 and TOCE_RS04160) or (TOCE_RS04170 and TOCE_RS05995) or (TOCE_RS04165 and TOCE_RS06000) or (TOCE_RS04155 and TOCE_RS06010)

Channel-type facilitator
1. potassium transport out via proton antiport (rxn05596_c0), EC 2.A.37.-.-
   H+ [extracellular space] + K+ [cytosol] ⇌ H+ [cytosol] + K+ [extracellular space]
   Genes: TOCE_RS07025 or (TOCE_RS07020 and TOCE_RS07015)

Styrene degradation
1. AMID5 (rxn03839_c0), EC 3.5.1.4
   H2O + Acrylamide → NH3 + Acrylate  (cytosol)
   Genes: TOCE_RS08715

Butanoate metabolism
1. butanoyl-CoA:phosphate butanoyltransferase (rxn00871_c0), EC 2.3.1.19
   Phosphate + Butyryl-CoA ⇌ CoA + Butanoylphosphate  (cytosol)
   Genes: TOCE_RS07860
2. ATP:butanoate 1-phosphotransferase (rxn01236_c0), EC 2.7.2.7
   ATP + Butyrate ⇌ ADP + Butanoylphosphate  (cytosol)
   Genes: TOCE_RS04150 and TOCE_RS07865

Biosynthesis of siderophore group nonribosomal peptides
1. isochorismate pyruvate-lyase (salicylate-forming) (rxn04454_c0), EC 4.2.99.21
   Isochorismate → Pyruvate + SALC  (cytosol)
   Genes: TOCE_RS08290 and TOCE_RS08710 and TOCE_RS08295

Nucleotide Metabolism
1. adenylate kinase (Inorganic triphosphate) (rxn10052_c0)
   AMP + Triphosphate ⇌ ADP + PPi  (cytosol)
   Genes: TOCE_RS00715

Transport, Outer Membrane Porin
1. Potassium uptake (rxn05206_c0), EC 1.A.1.-.-
   K+ [extracellular space] ⇌ K+ [cytosol]
   Genes: TOCE_RS11400

sedoheptulose bisphosphate bypass
1. ATP:Sedoheptulose 7-phosphate 1-phosphotransferase (rxn01343_c0), EC 2.7.1.11
   ATP + Sedoheptulose7-phosphate ⇌ ADP + H+ + Sedoheptulose 1,7-bisphosphate  (cytosol)
   Genes: TOCE_RS04335

Transport, periplasmatic
1. cellobiose transport via PEP:Pyr PTS (rxn05518_c0)
   Phosphoenolpyruvate [cytosol] + CELB [extracellular space] ⇌ Pyruvate [cytosol] + cellobiose 6-phoshate [cytosol]
   Genes: (TOCE_RS01750 and TOCE_RS01380 and TOCE_RS09960 and TOCE_RS01390) or (TOCE_RS09965 and TOCE_RS01400)

Xylene degradation
1. propanal:NAD+ oxidoreductase (CoA-acylating) (rxn09944_c0), EC 1.2.1.-, 1.2.1.87
   NAD + CoA + Propanal ⇌ NADH + H+ + Propionyl-CoA  (cytosol)
   Genes: TOCE_RS02835

beta-Alanine metabolism
1. L-aspartate 1-carboxy-lyase (beta-alanine-forming) (rxn00346_c0), EC 4.1.1.11, 4.1.1.15
   L-Aspartate + H+ → CO2 + beta-Alanine  (cytosol)
2. (R)-Pantoate:beta-alanine ligase (AMP-forming) (rxn01791_c0), EC 6.3.2.1
   ATP + beta-Alanine + Pantoate → PPi + AMP + 2 H+ + PAN  (cytosol)

Citric Acid Cycle
1. fumarate reductase (rxn08528_c0), EC 1.3.99.1
   Fumarate + 2-Demethylmenaquinol 8 → Succinate + 2-Demethylmenaquinone 8  (cytosol)

Valine, leucine, and isoleucine metabolism
1. 3-isopropylmalate dehydrogenase (rxn13022_c0)
   NAD + 2-Isopropylmalate → NADH + CO2 + 4MOP  (cytosol)
2. acyl-CoA dehydrogenase (isovaleryl-CoA) (rxn13659_c0), EC 1.3.99.10
   NADH + H+ + Dimethylacryloyl-CoA → NAD + Isovaleryl-CoA  (cytosol)

Synthesis and degradation of ketone bodies
1. acetyl-CoA:acetoacetyl-CoA C-acetyltransferase (thioester-hydrolysing, carboxymethyl-forming) (rxn01454_c0), EC 2.3.3.10, 4.1.3.5
   H2O + Acetyl-CoA + Acetoacetyl-CoA → CoA + H+ + HMG-CoA  (cytosol)

enterobacterial common antigen biosynthesis
1. UDP-N-acetyl-D-glucosamine:undecaprenyl-phosphate N-acetyl-D-glucosamine phosphotransferase (rxn08040_c0), EC 2.7.8.33
   UDP-N-acetylglucosamine + Undecaprenylphosphate → UMP + Undecaprenyl diphospho N-acetyl-glucosamine  (cytosol)

L-lysine biosynthesis I
1. L-Aspartate-4-semialdehyde hydro-lyase (adding pyruvate and cyclizing) (rxn01644_c0), EC 4.2.1.52
   Pyruvate + L-Aspartate4-semialdehyde → 2 H2O + H+ + Dihydrodipicolinate  (cytosol)

superpathway of branched chain amino acid biosynthesis
1. ketol-acid reductoisomerase (2-Acetolactate) (rxn08764_c0), EC 1.1.1.86
   NADPH + H+ + 2-Aceto-2-hydroxybutanoate → NADP + 2,3-Dihydroxy-3-methylvalerate  (cytosol)

Nitrogen metabolism
1. carbonate hydro-lyase (carbon-dioxide-forming) (rxn00102_c0), EC 4.2.1.1
   H2O + CO2 → H+ + H2CO3  (cytosol)

Fatty Acid Degradation
1. Fatty acid oxidation (double bond on odd num. carbon), peroxisomal (rxn09467_c0)
   8 NADH + 9 Acetyl-CoA + 7 H2O2 + 9 H+ → 8 H2O + 8 NAD + 7 O2 + 8 CoA + Octadecenoyl-CoA  (cytosol)
2. Acetyl-CoA:acetyl-CoA C-acetyltransferase (rxn00178_c0), EC 2.3.1.9
   2 Acetyl-CoA → CoA + Acetoacetyl-CoA  (cytosol)

Fatty Acid Metabolism
1. stearoyl-CoA desaturase (n-C18:0CoA -> n-C18:1CoA) (rxn09458_c0)
   2 H2O + NADP + Octadecenoyl-CoA → NADPH + O2 + 2 H+ + strcoa  (cytosol)

Toluene degradation
1. 4-Hydroxybenzaldehyde:NADP+ oxidoreductase (rxn00958_c0), EC 1.2.1.7
   H2O + NADP + p-Hydroxybenzaldehyde → NADPH + 2 H+ + 4-Hydroxybenzoate  (cytosol)

L-proline biosynthesis II (from arginine)
1. L-Citrulline N5-carbamoyldihydrolase (rxn00465_c0), EC 3.5.1.20
   CO2 + NH3 + Ornithine → H2O + 2 H+ + Citrulline  (cytosol)

Threonine and Lysine Metabolism
1. diaminopimelate dehydrogenase (rxn10484_c0)
   NADPH + NH3 + 2 H+ + tetrahydrodipicolinate → NADP + meso-2,6-Diaminopimelate  (cytosol)